4_gapfilling_aucome (AuReMe/MeneVal): Exchange and demand reactions
Organism: an organism or community that the file does not name
39 reactions.

Boundary reactions, C-BOUNDARY, both ways: adenosylcobalamin; ammonia; Ba2+; boric acid; bromide; Ca2+; CO2; chloride; Co2+; carbonate; tetrahydroxoborate; Al3+; titanium (III) citrate; molybdate; Sr2+; Cu+; Cu2+; fluoride; Fe2+; Fe3+; hydrogencarbonate; K+; Li+; hν; Mg2+; Mn2+; Mo2+; Na+; nitrate; OH-; dioxygen; H+; phosphate; Rb+; sulfate; V5+; H2O; Zn2+.
Boundary reactions, cytosol, leaves the system: Bio.